ModelinRefCondition_pre5 (SystemsBioinformatics/cbmpy): Cysteine Metabolism
Organism: an organism or community that the file does not name
6 reactions.
The model file names no subsystems; reactions are grouped by the subsystem or pathway that their identifiers have in BiGG, VMH, KEGG or MetaCyc, so a group may be only a fragment of its pathway.

reaction | equation | compartment | EC | gene rule | PMID
ADSK: adenylyl-sulfate kinase | ATP + Adenosine 5'-phosphosulfate -> ADP + H+ + 3'-Phosphoadenylyl sulfate | cytosol | 2.7.1.25 | - | -
PAPSR: phosphoadenylyl-sulfate reductase (thioredoxin) | 3'-Phosphoadenylyl sulfate + Reduced thioredoxin -> 2 H+ + Adenosine 3',5'-bisphosphate + Sulfite + Oxidized thioredoxin | cytosol | 1.8.4.8 | - | -
BPNT: 3',5'-bisphosphate nucleotidase | H2O + Adenosine 3',5'-bisphosphate -> Phosphate + AMP | cytosol | 3.1.3.7, 3.1.3.97 | - | -
AMPTASECG: Alanyl aminopeptidase (cys-gly) | Cys-Gly + H2O -> Glycine + L-Cysteine | cytosol | 3.4.11.1, 3.4.11.2, 3.4.11.23 | - | -
CYSTA: cysteine transaminase | 2-Oxoglutarate + L-Cysteine <-> L-Glutamate + Mercaptopyruvate | cytosol | 2.6.1.1, 2.6.1.3 | - | -
CYSS: cysteine synthase | O-Acetyl-L-serine + Hydrogen sulfide -> H+ + Acetate + L-Cysteine | cytosol | 2.5.1.47, 2.5.1.65 | - | -